One subsystem of data_sd07 (SysBioInra/RBApy), a genome-scale metabolic model of Synechocystis sp. PCC 6803: 4 reactions and 7 genes.

1. glucose-1-phosphate thymidylyltransferase, EC 2.7.7.24
   H+ + dTTP + D-Glucose 1-phosphate -> Diphosphate + dTDPglucose  (cytosplasm)
   Genes: (sll0207) or (slr0983)

2. dTDPglucose 4,6-dehydratase, EC 4.2.1.46
   dTDPglucose -> H2O + dTDP-4-dehydro-6-deoxy-D-glucose  (cytosplasm)
   Genes: (slr0809) or (slr0836)

3. dTDP-4-dehydrorhamnose 3,5-epimerase, EC 5.1.3.13
   dTDP-4-dehydro-6-deoxy-D-glucose -> dTDP-4-dehydro-6-deoxy-L-mannose  (cytosplasm)
   Genes: (slr0985) or (slr1933)

4. dTDP-4-dehydrorhamnose reductase, EC 1.1.1.133
   H+ + NADPH + dTDP-4-dehydro-6-deoxy-L-mannose -> NADP+ + dTDP-L-rhamnose  (cytosplasm)
   Genes: sll1395

Genes: sll0207, slr0983, slr0985, slr1933, sll1395, slr0809, slr0836

Subsystem: Nucleotide sugars metabolism